16bestgem Ectocarpus sp7: pyruvate fermentation to acetate II
Organism: Ectocarpus
3 reactions and 10 genes.

1. ATP:acetate phosphotransferase (ACETATEKIN-RXN)
   ATP + acetate <-> ADP + acetyl phosphate  (cytosol)
   Genes: (Ec_27_003070_1) or (Ec_27_003070_2)

2. Acetyl-CoA:orthophosphate acetyltransferase (PHOSACETYLTRANS-RXN)
   phosphate + acetyl-CoA <-> acetyl phosphate + CoA  (cytosol)
   Genes: (Ec_05_005400_1) or (Ec_08_000410_1)

3. pyruvate dehydrogenase (NAD+) (PYRUVDEH-RXN)
   pyruvate + NAD+ + CoA -> acetyl-CoA + CO2 + NADH  (cytosol)
   Genes: (Ec_27_000530_1) or (Ec_18_003420_1) or (Ec_16_002130_1) or (Ec_01_010535_1) or (Ec_25_000140_2 and Ec_25_000140_1)

Genes: Ec_27_003070_1, Ec_27_003070_2, Ec_05_005400_1, Ec_08_000410_1, Ec_27_000530_1, Ec_18_003420_1, Ec_16_002130_1, Ec_01_010535_1, Ec_25_000140_2, Ec_25_000140_1